# Cardiolipin Biosynthesis CL(a-13:0/i-13:0/i-12:0/i-12:0) (SMP0045691, PW046597)

Organism: Homo sapiens
Category: Disease

## Reactions and transport
1. NADH + Dihydroxyacetone phosphate + Hydrogen Ion => NAD + Glycerol 3-phosphate; catalysed by Glycerol-3-phosphate dehydrogenase [NAD(+)], cytoplasmic (GPD1)
2. Anteisotridecanoyl-CoA + Glycerol 3-phosphate => Coenzyme A + LPA(a-13:0/0:0); catalysed by Glycerol-3-phosphate acyltransferase 1, mitochondrial (GPAM)
3. LPA(a-13:0/0:0) + Isotridecanoyl-CoA => Coenzyme A + PA(a-13:0/i-13:0); catalysed by 1-acyl-sn-glycerol-3-phosphate acyltransferase epsilon (AGPAT5)
4. Cytidine triphosphate + PA(a-13:0/i-13:0) => CDP-DG(a-13:0/i-13:0) + Pyrophosphate; catalysed by Phosphatidate cytidylyltransferase 2 (CDS2); EC 2.7.7.41
5. CDP-DG(a-13:0/i-13:0) + Glycerol 3-phosphate => Cytidine monophosphate + PGP(a-13:0/i-13:0); catalysed by CDP-diacylglycerol--glycerol-3-phosphate 3-phosphatidyltransferase, mitochondrial (PGS1); EC 2.7.8.5
6. PGP(a-13:0/i-13:0) + Water => PG(a-13:0/i-13:0) + Phosphate; catalysed by Phosphatidylglycerophosphatase and protein-tyrosine phosphatase 1 (PTPMT1)
7. PG(a-13:0/i-13:0) + CDP-DG(i-12:0/i-12:0) => Cytidine monophosphate + CL(a-13:0/i-13:0/i-12:0/i-12:0); catalysed by Cardiolipin synthase (CRLS1)

## Linked pathways
Glycolysis via Dihydroxyacetone phosphate

## Proteins
Phosphatidate cytidylyltransferase 2 (CDS2, O95674); Cardiolipin synthase (CRLS1, Q9UJA2); CDP-diacylglycerol--glycerol-3-phosphate 3-phosphatidyltransferase, mitochondrial (PGS1, Q32NB8); Glycerol-3-phosphate acyltransferase 1, mitochondrial (GPAM, Q9HCL2); Glycerol-3-phosphate dehydrogenase [NAD(+)], cytoplasmic (GPD1, P21695); Phosphatidylglycerophosphatase and protein-tyrosine phosphatase 1 (PTPMT1, Q8WUK0); 1-acyl-sn-glycerol-3-phosphate acyltransferase epsilon (AGPAT5, Q9NUQ2)

## Metabolites
Anteisotridecanoyl-CoA; CDP-DG(a-13:0/i-13:0); CDP-DG(i-12:0/i-12:0); CL(a-13:0/i-13:0/i-12:0/i-12:0); Coenzyme A; Cytidine monophosphate; Cytidine triphosphate; Dihydroxyacetone phosphate; Glycerol 3-phosphate; Hydrogen Ion; Isotridecanoyl-CoA; LPA(a-13:0/0:0); NAD; NADH; PA(a-13:0/i-13:0); PG(a-13:0/i-13:0); PGP(a-13:0/i-13:0); Phosphate; Pyrophosphate; Water

## Summary
Cardiolipin (CL) is an important component of the inner mitochondrial membrane where it constitutes about 20% of the total lipid composition. It is essential for the optimal function of numerous enzymes that are involved in mitochondrial energy metabolism. (Wikipedia) Cardiolipin biosynthesis occurs mainly in the mitochondria, but there also exists an alternative synthesis route for CDP-diacylglycerol that takes place in the endoplasmic reticulum. This second route may supplement this pathway. All membrane-localized enzymes are coloured dark green in the image. First, dihydroxyacetone phosphate (or glycerone phosphate) from glycolysis is used by the cytosolic enzyme glycerol-3-phosphate dehydrogenase [NAD(+)] to synthesize sn-glycerol 3-phosphate. Second, the mitochondrial outer membrane enzyme glycerol-3-phosphate acyltransferase esterifies an acyl-group to the sn-1 position of sn-glycerol 3-phosphate to form 1-acyl-sn-glycerol 3-phosphate (lysophosphatidic acid or LPA). Third, the enzyme 1-acyl-sn-glycerol-3-phosphate acyltransferase converts LPA into phosphatidic acid (PA or 1,2-diacyl-sn-glycerol 3-phosphate) by esterifying an acyl-group to the sn-2 position of the glycerol backbone. PA is then transferred to the inner mitochondrial membrane to continue cardiolipin synthesis. Fourth, magnesium-dependent phosphatidate cytidylyltransferase catalyzes the conversion of PA into CDP-diacylglycerol. Fifth, CDP-diacylglycerol--glycerol-3-phosphate 3-phosphatidyltransferase synthesizes phosphatidylglycerophosphate (PGP). Sixth, phosphatidylglycerophosphatase and protein-tyrosine phosphatase dephosphorylates PGP to form phosphatidylglycerol (PG). Last, cardiolipin synthase catalyzes the synthesis of cardiolipin by transferring a phosphatidyl group from a second CDP-diacylglycerol to PG. It requires a divalent metal cation cofactor. Newly synthesized cardiolipins undergo remodeling, a process carried out by the enzyme tafazzin. A mutated tafazzin gene disrupts this post-synthetic remodeling and causes Barth syndrome (BTHS), an X-linked human disease (PMID: 16973164). BTHS patients seem to lack acyl specificity and consequently, many potential cardiolipin species can exist (PMID: 16226238).

## References
PMID 16678169, PMID 21173190, PMID 22409430, PMID 18238778, PMID 16460752, PMID 24549054, PMID 7772607, PMID 14702039, PMID 17974005